V_parvula (behzadk/ParaGEM): Valine, leucine, and isoleucine metabolism
Organism: an organism or community that the file does not name
16 reactions and 11 genes.
The model file names no subsystems; reactions are grouped by the subsystem or pathway that their identifiers have in BiGG, VMH, KEGG or MetaCyc, so a group may be only a fragment of its pathway.

1. Acetolactate synthase (ACLS), EC 2.2.1.6
   H+ + 2 Pyruvate → (S)-2-Acetolactate + CO2  (cytosol)
   Genes: ACZ25115_1 and ACZ25116_1

2. Ketol-acid reductoisomerase (2,3-dihydroxy-3-methylbutanoate) (KARA1), EC 1.1.1.86
   (R)-2,3-Dihydroxy-3-methylbutanoate + NADP+ ⇌ (S)-2-Acetolactate + H+ + NADPH  (cytosol)
   Genes: ACZ25113_1

3. Dihydroxy-acid dehydratase (2,3-dihydroxy-3-methylbutanoate) (DHAD1), EC 4.2.1.9
   (R)-2,3-Dihydroxy-3-methylbutanoate → 3-Methyl-2-oxobutanoate + H2O  (cytosol)
   Genes: ACZ25118_1

4. 2-isopropylmalate synthase (IPPS), EC 2.3.3.13
   3-Methyl-2-oxobutanoate + Acetyl-CoA + H2O → 3-Carboxy-3-hydroxy-4-methylpentanoate + CoA + H+  (cytosol)
   Genes: ACZ23783_1

5. 2-isopropylmalate hydratase (IPPMIb), EC 4.2.1.33
   2-Isopropylmaleate + H2O ⇌ 3-Carboxy-3-hydroxy-4-methylpentanoate  (cytosol)
   Genes: ACZ23784_1 and ACZ23785_1

6. Valine transaminase (VALTA), EC 2.6.1.6
   2-Oxoglutarate + L-Valine ⇌ 3-Methyl-2-oxobutanoate + L-Glutamate  (cytosol)
   Genes: ACZ24426_1

7. Isoleucine transaminase (ILETA), EC 2.6.1.42
   2-Oxoglutarate + L-Isoleucine ⇌ (S)-3-Methyl-2-oxopentanoate + L-Glutamate  (cytosol)
   Genes: ACZ24426_1

8. Leucine transaminase (LEUTA), EC 2.6.1.67
   2-Oxoglutarate + L-Leucine ⇌ 4-Methyl-2-oxopentanoate + L-Glutamate  (cytosol)
   Genes: ACZ24426_1

9. Leucine transaminase (irreversible) (LEUTAi), EC 2.6.1.67
   4-Methyl-2-oxopentanoate + L-Glutamate → 2-Oxoglutarate + L-Leucine  (cytosol)
   Genes: ACZ24786_1

10. 3-isopropylmalate dehydrogenase (IPMD), EC 1.1.1.85
   3-Carboxy-2-hydroxy-4-methylpentanoate + NAD+ → 3-Carboxy-4-methyl-2-oxopentanoate + H+ + NADH  (cytosol)
   Genes: ACZ23786_1

11. 2-Oxo-4-methyl-3-carboxypentanoate decarboxylation (OMCDC), EC 1.1.1.85
   3-Carboxy-4-methyl-2-oxopentanoate + H+ → 4-Methyl-2-oxopentanoate + CO2  (cytosol)
   Genes: ACZ23786_1 (can also be spontaneous)

12. 3-isopropylmalate dehydratase (IPPMIa), EC 4.2.1.33
   3-Carboxy-2-hydroxy-4-methylpentanoate ⇌ 2-Isopropylmaleate + H2O  (cytosol)
   Genes: ACZ23784_1 and ACZ23785_1

13. L-threonine deaminase (THRD_L), EC 4.3.1.19
   L-Threonine → 2-Oxobutanoate + Ammonium  (cytosol)
   Genes: ACZ25117_1

14. 2-aceto-2-hydroxybutanoate synthase (ACHBS), EC 2.2.1.6
   2-Oxobutanoate + H+ + Pyruvate → (S)-2-Aceto-2-hydroxybutanoate + CO2  (cytosol)
   Genes: ACZ25115_1 and ACZ25116_1

15. Ketol-acid reductoisomerase (2-Acetolactate) (KARA2), EC 1.1.1.86
   (S)-2-Aceto-2-hydroxybutanoate + H+ + NADPH ⇌ (R)-2,3-Dihydroxy-3-methylpentanoate + NADP+  (cytosol)
   Genes: ACZ25113_1

16. Dihydroxy-acid dehydratase (2,3-dihydroxy-3-methylpentanoate) (DHAD2), EC 4.2.1.9
   (R)-2,3-Dihydroxy-3-methylpentanoate → (S)-3-Methyl-2-oxopentanoate + H2O  (cytosol)
   Genes: ACZ25118_1